Pseudomonas_aeruginosa_W25637_SEED_model (liaochen1988/Source_code_for_Pseudomonas_Metabolomics_Paper): Reactions with no subsystem (part 2 of 3)
Organism: Pseudomonas aeruginosa
425 reactions and 321 genes.

reaction | equation | compartment | EC | gene rule | PMID
rxn08527_c0: fumarate reductase | Fumarate + Menaquinol 8 <-> Succinate + Menaquinone 8 | cytosol_0 | 1.3.99.1 | fig|287.6634.peg.4190 or unknown genes and fig|287.6634.peg.4188 and unknown gene and fig|287.6634.peg.4189 and unknown gene) or (fig|287.6634.peg.4191 and fig|287.6634.peg.4190) | -
rxn08528_c0: fumarate reductase | Fumarate + 2-Demethylmenaquinol 8 <-> Succinate + 2-Demethylmenaquinone 8 | cytosol_0 | 1.3.99.1 | fig|287.6634.peg.4190 or (fig|287.6634.peg.4188 and unknown genes and fig|287.6634.peg.4189 and unknown genes or (fig|287.6634.peg.4190 and fig|287.6634.peg.4191) | -
rxn08976_c0: quinone reductase | NADH + H+ + 2-Demethylmenaquinone 8 -> NAD + 2-Demethylmenaquinol 8 | cytosol_0 | 1.6.5.2, 1.6.5.3 | fig|287.6634.peg.2622 or fig|287.6634.peg.2846 | -
rxn08657_c0: Glycolate oxidase | Glycolate + 2-Demethylmenaquinone 8 -> Glyoxalate + 2-Demethylmenaquinol 8 | cytosol_0 | - | fig|287.6634.peg.6787 and fig|287.6634.peg.6786 and fig|287.6634.peg.6785 | -
rxn05734_c0: aldehyde dehydrogenase (glyoxylate, NAD) | H2O + NAD + Glyoxalate <-> NADH + 2 H+ + Oxalate | cytosol_0 | - | fig|287.6634.peg.4618 or fig|287.6634.peg.803 or fig|287.6634.peg.4769 or fig|287.6634.peg.1045 or fig|287.6634.peg.242 or fig|287.6634.peg.6742 or fig|287.6634.peg.400 | -
rxn08655_c0: Glycolate oxidase | Glycolate + Ubiquinone-8 <-> Glyoxalate + Ubiquinol-8 | cytosol_0 | - | fig|287.6634.peg.6786 and fig|287.6634.peg.6785 and fig|287.6634.peg.6787 | -
rxn10094_c0: S-adenosylmethione:2-demethylmenaquinone methyltransferase | 2-Demethylmenaquinone 8 + S-Adenosyl-L-methionine -> S-Adenosyl-homocysteine + H+ + Menaquinone 8 | cytosol_0 | - | unknown gene | -
rxn06570_c0: S-Adenosyl-L-methionine:calmodulin-L-lysine N6-methyltransferase | S-Adenosyl-L-methionine + Calmodulin L-lysine <-> S-Adenosyl-homocysteine + H+ + Calmodulin N6-methyl-L-lysine | cytosol_0 | 2.1.1.60 | fig|287.6634.peg.2012 | -
rxn04016_c0: S adenosyl L methionine E prop 1 ene 1 2 3 tricarboxylate 2 O methyltransferase | S-Adenosyl-L-methionine + trans-Aconitate <-> S-Adenosyl-homocysteine + (E)-3-(Methoxycarbonyl)pent-2-enedioate | cytosol_0 | 2.1.1.144 | fig|287.6634.peg.5300 | -
rxn08971_c0: NADH dehydrogenase (menaquinone-8 & 0 protons) | NADH + H+ + Menaquinone 8 -> NAD + Menaquinol 8 | cytosol_0 | 1.6.5.3 | fig|287.6634.peg.2622 or fig|287.6634.peg.2846 | -
rxn08901_c0: Malate dehydrogenase (menaquinone 8 as acceptor) | L-Malate + Menaquinone 8 -> Oxaloacetate + Menaquinol 8 | cytosol_0 | 1.1.99.16 | fig|287.6634.peg.5889 or fig|287.6634.peg.1648 | -
rxn08793_c0: L-Lactate dehydrogenase (menaquinone) | L-Lactate + Menaquinone 8 -> Pyruvate + Menaquinol 8 | cytosol_0 | 1.1.2.3 | fig|287.6634.peg.5099 or fig|287.6634.peg.6026 | -
rxn02185_c0: 2-Acetolactate pyruvate-lyase (carboxylating) | TPP + ALCTT <-> Pyruvate + 2-Hydroxyethyl-ThPP | cytosol_0 | 2.2.1.6 | fig|287.6634.peg.5945 and fig|287.6634.peg.5946 | -
rxn03194_c0: (S)-2-Aceto-2-hydroxybutanoate pyruvate-lyase (carboxylating) | 2-Oxobutyrate + 2-Hydroxyethyl-ThPP <-> TPP + 2-Aceto-2-hydroxybutanoate | cytosol_0 | 2.2.1.6 | fig|287.6634.peg.5946 and fig|287.6634.peg.5945 | -
rxn08656_c0: Glycolate oxidase | Glycolate + Menaquinone 8 -> Glyoxalate + Menaquinol 8 | cytosol_0 | - | fig|287.6634.peg.6787 and fig|287.6634.peg.6785 and fig|287.6634.peg.6786 | -
rxn08820_c0: Lysophospholipase L2 (2-acylglycerophosphotidate, n-C16:0) | H2O + 2-hexadecanoyl-sn-glycerol 3-phosphate <-> 2 H+ + Glycerol-3-phosphate + Palmitate | cytosol_0 | 3.1.1.5 | fig|287.6634.peg.338 or fig|287.6634.peg.1808 | -
rxn08547_c0: glycerol-3-phosphate acyltransferase (C14:0) | Glycerol-3-phosphate + Myristoyl-ACP -> ACP + 1-tetradecanoyl-sn-glycerol 3-phosphate | cytosol_0 | 2.3.1.15 | fig|287.6634.peg.1439 | -
rxn10212_c0: myristoyl-1-acylglycerol-3-phosphate O-acyltransferase | H+ + Myristoyl-CoA + 1-tetradecanoyl-sn-glycerol 3-phosphate -> CoA + 1,2-ditetradecanoyl-sn-glycerol 3-phosphate | cytosol_0 | 2.3.1.51 | fig|287.6634.peg.392 | -
rxn08307_c0: CDP-diacylglycerol synthetase (n-C14:0) | CTP + 1,2-ditetradecanoyl-sn-glycerol 3-phosphate <-> PPi + H+ + CDP-1,2-ditetradecanoylglycerol | cytosol_0 | 2.7.7.41 | fig|287.6634.peg.1461 or fig|287.6634.peg.5267 | -
rxn09206_c0: Phosphatidylserine syntase (n-C14:0) | L-Serine + CDP-1,2-ditetradecanoylglycerol -> CMP + 2 H+ + phosphatidylserine ditetradecanoyl | cytosol_0 | 2.7.8.8 | fig|287.6634.peg.5943 | -
rxn09198_c0: Phosphatidylserine decarboxylase (n-C14:0) | 2 H+ + phosphatidylserine ditetradecanoyl <-> CO2 + phosphatidylethanolamine ditetradecanoyl | cytosol_0 | 4.1.1.65 | fig|287.6634.peg.6219 | -
rxn09109_c0: Phosphatidylglycerol synthase (n-C14:0) | Glycerol-3-phosphate + CDP-1,2-ditetradecanoylglycerol <-> CMP + Phosphatidylglycerophosphate ditetradecanoyl | cytosol_0 | 2.7.8.5 | fig|287.6634.peg.2734 | -
rxn09102_c0: phosphatidylglycerol phosphate phosphatase (n-C14:0) | H2O + Phosphatidylglycerophosphate ditetradecanoyl -> Phosphate + H+ + Phosphatidylglycerol ditetradecanoyl | cytosol_0 | 3.1.3.27 | fig|287.6634.peg.955 | -
rxn08295_c0: diacylglycerol kinase (n-C14:0) | ATP + 1,2-Diacyl-sn-glycerol ditetradecanoyl <-> ADP + 1,2-ditetradecanoyl-sn-glycerol 3-phosphate | cytosol_0 | 2.7.1.107 | fig|287.6634.peg.1510 | -
rxn08797_c0: Lysophospholipase L1 (2-acylglycerophosphotidate, n-C14:0) (periplasm) | H2O + 1-tetradecanoyl-sn-glycerol 3-phosphate <-> H+ + Glycerol-3-phosphate + Myristic acid | cytosol_0 | 3.1.1.5 | fig|287.6634.peg.1808 or fig|287.6634.peg.338 | -
rxn08552_c0: glycerol-3-phosphate acyltransferase (C18:1) | 2 H+ + Glycerol-3-phosphate + Octadecenoyl-ACP -> ACP + 1-octadec-11-enoyl-sn-glycerol 3-phosphate | cytosol_0 | 2.3.1.15 | fig|287.6634.peg.1439 | -
rxn08089_c0: 1-octadec-7-enoyl-sn-glycerol 3-phosphate O-acyltransferase (n-C18:1) | H+ + Octadecenoyl-ACP + 1-octadec-11-enoyl-sn-glycerol 3-phosphate -> ACP + 1,2-dioctadec-11-enoyl-sn-glycerol 3-phosphate | cytosol_0 | 2.3.1.51 | fig|287.6634.peg.392 | -
rxn08300_c0: diacylglycerol kinase (n-C18:1) | ATP + 1,2-Diacyl-sn-glycerol dioctadec-11-enoyl <-> ADP + 1,2-dioctadec-11-enoyl-sn-glycerol 3-phosphate | cytosol_0 | 2.7.1.107 | fig|287.6634.peg.1510 | -
rxn08312_c0: CDP-diacylglycerol synthetase (n-C18:1) | CTP + 1,2-dioctadec-11-enoyl-sn-glycerol 3-phosphate <-> PPi + H+ + CDP-1,2-dioctadec-11-enoylglycerol | cytosol_0 | 2.7.7.41 | fig|287.6634.peg.1461 or fig|287.6634.peg.5267 | -
rxn09211_c0: Phosphatidylserine syntase (n-C18:1) | L-Serine + CDP-1,2-dioctadec-11-enoylglycerol -> CMP + 2 H+ + phosphatidylserine dioctadec-11-enoyl | cytosol_0 | 2.7.8.8 | fig|287.6634.peg.5943 | -
rxn09203_c0: Phosphatidylserine decarboxylase (n-C18:1) | 2 H+ + phosphatidylserine dioctadec-11-enoyl <-> CO2 + phosphatidylethanolamine dioctadec-11-enoyl | cytosol_0 | 4.1.1.65 | fig|287.6634.peg.6219 | -
rxn09110_c0: Phosphatidylglycerol synthase (n-C14:1) | Glycerol-3-phosphate + CDP-1,2-ditetradec-7-enoylglycerol <-> CMP + Phosphatidylglycerophosphate ditetradec-7-enoyl | cytosol_0 | 2.7.8.5 | fig|287.6634.peg.2734 | -
rxn09103_c0: phosphatidylglycerol phosphate phosphatase (n-C14:1) | H2O + Phosphatidylglycerophosphate ditetradec-7-enoyl -> Phosphate + H+ + Phosphatidylglycerol ditetradec-7-enoyl | cytosol_0 | 3.1.3.27 | fig|287.6634.peg.955 | -
rxn08818_c0: Lysophospholipase L2 (2-acylglycerophosphotidate, n-C14:0) | H2O + 2-tetradecanoyl-sn-glycerol 3-phosphate <-> 2 H+ + Glycerol-3-phosphate + Myristic acid | cytosol_0 | 3.1.1.5 | fig|287.6634.peg.338 or fig|287.6634.peg.1808 | -
rxn08548_c0: glycerol-3-phosphate acyltransferase (C14:1) | 2 H+ + Glycerol-3-phosphate + Tetradecenoyl-ACP -> ACP + 1-tetradec-7-enoyl-sn-glycerol 3-phosphate | cytosol_0 | 2.3.1.15 | fig|287.6634.peg.1439 | -
rxn08798_c0: Lysophospholipase L1 (2-acylglycerophosphotidate, n-C14:1) (periplasm) | H2O + 1-tetradec-7-enoyl-sn-glycerol 3-phosphate -> 2 H+ + Glycerol-3-phosphate + tetradecenoate | cytosol_0 | 3.1.1.5 | fig|287.6634.peg.338 or fig|287.6634.peg.1808 | -
rxn10202_c0: glycerol 3 phosphate acyl coa acyltransferase 16 0 | H+ + Glycerol-3-phosphate + Palmitoyl-CoA -> CoA + 1-hexadecanoyl-sn-glycerol 3-phosphate | cytosol_0 | 2.3.1.15 | fig|287.6634.peg.1439 | -
rxn08086_c0: 1-hexadecanoyl-sn-glycerol 3-phosphate O-acyltransferase (n-C16:0) | H+ + Palmitoyl-ACP + 1-hexadecanoyl-sn-glycerol 3-phosphate -> ACP + 1,2-dihexadecanoyl-sn-glycerol 3-phosphate | cytosol_0 | 2.3.1.51 | fig|287.6634.peg.392 | -
rxn08297_c0: diacylglycerol kinase (n-C16:0) | ATP + 1,2-Diacyl-sn-glycerol dihexadecanoyl <-> ADP + 1,2-dihexadecanoyl-sn-glycerol 3-phosphate | cytosol_0 | 2.7.1.107 | fig|287.6634.peg.1510 | -
rxn08309_c0: CDP-diacylglycerol synthetase (n-C16:0) | CTP + 1,2-dihexadecanoyl-sn-glycerol 3-phosphate <-> PPi + H+ + CDP-1,2-dihexadecanoylglycerol | cytosol_0 | 2.7.7.41 | fig|287.6634.peg.5267 or fig|287.6634.peg.1461 | -
rxn09208_c0: Phosphatidylserine syntase (n-C16:0) | L-Serine + CDP-1,2-dihexadecanoylglycerol -> CMP + 2 H+ + phosphatidylserine dihexadecanoyl | cytosol_0 | 2.7.8.8 | fig|287.6634.peg.5943 | -
rxn09200_c0: Phosphatidylserine decarboxylase (n-C16:0) | 2 H+ + phosphatidylserine dihexadecanoyl <-> CO2 + phosphatidylethanolamine dihexadecanoyl | cytosol_0 | 4.1.1.65 | fig|287.6634.peg.6219 | -
rxn10211_c0: palmitoyl-1-acylglycerol-3-phosphate O-acyltransferase | Palmitoyl-CoA + 1-hexadecanoyl-sn-glycerol 3-phosphate -> CoA + 1,2-dihexadecanoyl-sn-glycerol 3-phosphate | cytosol_0 | 2.3.1.51 | fig|287.6634.peg.392 | -
rxn08550_c0: glycerol-3-phosphate acyltransferase (C16:1) | 2 H+ + Glycerol-3-phosphate + Hexadecenoyl-ACP -> ACP + 1-hexadec-9-enoyl-sn-glycerol 3-phosphate | cytosol_0 | 2.3.1.15 | fig|287.6634.peg.1439 | -
rxn08087_c0: 1-hexadec-7-enoyl-sn-glycerol 3-phosphate O-acyltransferase (n-C16:1) | H+ + Hexadecenoyl-ACP + 1-hexadec-9-enoyl-sn-glycerol 3-phosphate -> ACP + 1,2-dihexadec-9-enoyl-sn-glycerol 3-phosphate | cytosol_0 | 2.3.1.51 | fig|287.6634.peg.392 | -
rxn08310_c0: CDP-diacylglycerol synthetase (n-C16:1) | CTP + 1,2-dihexadec-9-enoyl-sn-glycerol 3-phosphate <-> PPi + H+ + CDP-1,2-dihexadec-9-enoylglycerol | cytosol_0 | 2.7.7.41 | fig|287.6634.peg.5267 or fig|287.6634.peg.1461 | -
rxn09209_c0: Phosphatidylserine syntase (n-C16:1) | L-Serine + CDP-1,2-dihexadec-9-enoylglycerol -> CMP + 2 H+ + phosphatidylserine dihexadec-9-enoyl | cytosol_0 | 2.7.8.8 | fig|287.6634.peg.5943 | -
rxn09201_c0: Phosphatidylserine decarboxylase (n-C16:1) | 2 H+ + phosphatidylserine dihexadec-9-enoyl <-> CO2 + phosphatidylethanolamine dihexadec-9enoyl | cytosol_0 | 4.1.1.65 | fig|287.6634.peg.6219 | -
rxn09112_c0: Phosphatidylglycerol synthase (n-C16:1) | Glycerol-3-phosphate + CDP-1,2-dihexadec-9-enoylglycerol <-> CMP + Phosphatidylglycerophosphate dihexadec-9-enoyl | cytosol_0 | 2.7.8.5 | fig|287.6634.peg.2734 | -
rxn09105_c0: phosphatidylglycerol phosphate phosphatase (n-C16:1) | H2O + Phosphatidylglycerophosphate dihexadec-9-enoyl -> Phosphate + H+ + Phosphatidylglycerol dihexadec-9-enoyl | cytosol_0 | 3.1.3.27 | fig|287.6634.peg.955 | -
rxn08298_c0: diacylglycerol kinase (n-C16:1) | ATP + 1,2-Diacyl-sn-glycerol dihexadec-9-enoyl <-> ADP + 1,2-dihexadec-9-enoyl-sn-glycerol 3-phosphate | cytosol_0 | 2.7.1.107 | fig|287.6634.peg.1510 | -
rxn08800_c0: Lysophospholipase L1 (2-acylglycerophosphotidate, n-C16:1) (periplasm) | H2O + 1-hexadec-9-enoyl-sn-glycerol 3-phosphate <-> 2 H+ + Glycerol-3-phosphate + hexadecenoate | cytosol_0 | 3.1.1.5 | fig|287.6634.peg.1808 or fig|287.6634.peg.338 | -
rxn08549_c0: glycerol-3-phosphate acyltransferase (C16:0) | 2 H+ + Glycerol-3-phosphate + Palmitoyl-ACP -> ACP + 1-hexadecanoyl-sn-glycerol 3-phosphate | cytosol_0 | 2.3.1.15 | fig|287.6634.peg.1439 | -
rxn08807_c0: Lysophospholipase L1 (2-acylglycerophosphoethanolamine, n-C16:1) (periplasm) | H2O + 1-Acyl-sn-glycero-3-phosphoethanolamine hexadec-9-enoyl <-> H+ + Glycerophosphoethanolamine + hexadecenoate | cytosol_0 | 3.1.1.5 | fig|287.6634.peg.338 or fig|287.6634.peg.1808 | -
rxn08838_c0: Lysophospholipase L2 (2-acylglycerophosphoethanolamine, n-C12:0) | H2O + 2-Acyl-sn-glycero-3-phosphoethanolamine dodecanoyl <-> H+ + Glycerophosphoethanolamine + ddca | cytosol_0 | 3.1.1.5 | fig|287.6634.peg.1808 or fig|287.6634.peg.338 | -
rxn08809_c0: Lysophospholipase L1 (2-acylglycerophosphoethanolamine, n-C18:1) (periplasm) | H2O + L-2-Lysophosphatidylethanolamine <-> H+ + Glycerophosphoethanolamine + octadecenoate | cytosol_0 | 3.1.1.5 | fig|287.6634.peg.338 or fig|287.6634.peg.1808 | -
rxn08841_c0: Lysophospholipase L2 (2-acylglycerophosphoethanolamine, n-C16:0) | H2O + 2-Acyl-sn-glycero-3-phosphoethanolamine (n-C16:0) <-> H+ + Palmitate + Glycerophosphoethanolamine | cytosol_0 | 3.1.1.5 | fig|287.6634.peg.1808 or fig|287.6634.peg.338 | -
rxn08813_c0: Lysophospholipase L1 (2-acylglycerophosphoglycerol, n-C16:0) (periplasm) | H2O + 1-Acyl-sn-glycero-3-phosphoglycerol hexadecanoyl <-> H+ + Palmitate + Glycerophosphoglycerol | cytosol_0 | 3.1.1.5 | fig|287.6634.peg.338 or fig|287.6634.peg.1808 | -
rxn08848_c0: Lysophospholipase L2 (2-acylglycerophosphoglycerol, n-C16:0) | H2O + 2-Acyl-sn-glycero-3-phosphoglycerol hexadecanoyl <-> H+ + Palmitate + Glycerophosphoglycerol | cytosol_0 | 3.1.1.5 | fig|287.6634.peg.1808 or fig|287.6634.peg.338 | -
rxn08806_c0: Lysophospholipase L1 (2-acylglycerophosphoethanolamine, n-C16:0) (periplasm) | H2O + 1-Acyl-sn-glycero-3-phosphoethanolamine hexadecanoyl <-> H+ + Palmitate + Glycerophosphoethanolamine | cytosol_0 | 3.1.1.5 | fig|287.6634.peg.338 or fig|287.6634.peg.1808 | -
rxn08844_c0: Lysophospholipase L2 (2-acylglycerophosphoethanolamine, n-C18:1) | H2O + 2-Acyl-sn-glycero-3-phosphoethanolamine octadec-11-enoyl <-> H+ + Glycerophosphoethanolamine + octadecenoate | cytosol_0 | 3.1.1.5 | fig|287.6634.peg.1808 or fig|287.6634.peg.338 | -
rxn08839_c0: Lysophospholipase L2 (2-acylglycerophosphoethanolamine, n-C14:0) | H2O + 2-Acyl-sn-glycero-3-phosphoethanolamine tetradecanoyl <-> H+ + Glycerophosphoethanolamine + Myristic acid | cytosol_0 | 3.1.1.5 | fig|287.6634.peg.1808 or fig|287.6634.peg.338 | -
rxn08843_c0: Lysophospholipase L2 (2-acylglycerophosphoethanolamine, n-C18:0) | H2O + 2-Acyl-sn-glycero-3-phosphoethanolamine (n-C18:0) <-> H+ + Glycerophosphoethanolamine + ocdca | cytosol_0 | 3.1.1.5 | fig|287.6634.peg.1808 or fig|287.6634.peg.338 | -
rxn08804_c0: Lysophospholipase L1 (2-acylglycerophosphoethanolamine, n-C14:0) (periplasm) | H2O + 1-Acyl-sn-glycero-3-phosphoethanolamine tetradecanoyl <-> H+ + Glycerophosphoethanolamine + Myristic acid | cytosol_0 | 3.1.1.5 | fig|287.6634.peg.338 or fig|287.6634.peg.1808 | -
rxn08803_c0: Lysophospholipase L1 (2-acylglycerophosphoethanolamine, n-C12:0) (periplasm) | H2O + 1-Acyl-sn-glycero-3-phosphoethanolamine dodecanoyl <-> H+ + Glycerophosphoethanolamine + ddca | cytosol_0 | 3.1.1.5 | fig|287.6634.peg.338 or fig|287.6634.peg.1808 | -
rxn08805_c0: Lysophospholipase L1 (2-acylglycerophosphoethanolamine, n-C14:1) (periplasm) | H2O + 1-Acyl-sn-glycero-3-phosphoethanolamine tetradec-7-enoyl <-> H+ + Glycerophosphoethanolamine + tetradecenoate | cytosol_0 | 3.1.1.5 | fig|287.6634.peg.1808 or fig|287.6634.peg.338 | -
rxn08842_c0: Lysophospholipase L2 (2-acylglycerophosphoethanolamine, n-C16:1) | H2O + 2-Acyl-sn-glycero-3-phosphoethanolamine hexadec-9-enoyl <-> H+ + Glycerophosphoethanolamine + hexadecenoate | cytosol_0 | 3.1.1.5 | fig|287.6634.peg.338 or fig|287.6634.peg.1808 | -
rxn08814_c0: Lysophospholipase L1 (2-acylglycerophosphoglycerol, n-C16:1) (periplasm) | H2O + 1-Acyl-sn-glycero-3-phosphoglycerol hexadec-9-enoyl <-> H+ + Glycerophosphoglycerol + hexadecenoate | cytosol_0 | 3.1.1.5 | fig|287.6634.peg.1808 or fig|287.6634.peg.338 | -
rxn08669_c0: Glycerophosphodiester phosphodiesterase (Glycerophosphoglycerol) | H2O + Glycerophosphoglycerol -> H+ + Glycerol-3-phosphate + Glycerol | cytosol_0 | 3.1.4.46 | fig|287.6634.peg.2189 or fig|287.6634.peg.6048 | -
rxn08845_c0: Lysophospholipase L2 (2-acylglycerophosphoglycerol, n-C12:0) | H2O + 2-Acyl-sn-glycero-3-phosphoglycerol dodecanoyl <-> H+ + ddca + Glycerophosphoglycerol | cytosol_0 | 3.1.1.5 | fig|287.6634.peg.338 or fig|287.6634.peg.1808 | -
rxn08810_c0: Lysophospholipase L1 (2-acylglycerophosphoglycerol, n-C12:0) (periplasm) | H2O + 1-Acyl-sn-glycero-3-phosphoglycerol dodecanoyl <-> H+ + ddca + Glycerophosphoglycerol | cytosol_0 | 3.1.1.5 | fig|287.6634.peg.1808 or fig|287.6634.peg.338 | -
rxn08815_c0: Lysophospholipase L1 (2-acylglycerophosphoglycerol, n-C18:0) (periplasm) | H2O + 1-Acyl-sn-glycero-3-phosphoglycerol octadecanoyl <-> H+ + ocdca + Glycerophosphoglycerol | cytosol_0 | 3.1.1.5 | fig|287.6634.peg.338 or fig|287.6634.peg.1808 | -
rxn08850_c0: Lysophospholipase L2 (2-acylglycerophosphoglycerol, n-C18:0) | H2O + 2-Acyl-sn-glycero-3-phosphoglycerol octadecanoyl <-> H+ + ocdca + Glycerophosphoglycerol | cytosol_0 | 3.1.1.5 | fig|287.6634.peg.338 or fig|287.6634.peg.1808 | -
rxn08812_c0: Lysophospholipase L1 (2-acylglycerophosphoglycerol, n-C14:1) (periplasm) | H2O + 1-Acyl-sn-glycero-3-phosphoglycerol tetradec-7-enoyl <-> H+ + Glycerophosphoglycerol + tetradecenoate | cytosol_0 | 3.1.1.5 | fig|287.6634.peg.1808 or fig|287.6634.peg.338 | -
rxn08846_c0: Lysophospholipase L2 (2-acylglycerophosphoglycerol, n-C14:0) | H2O + 2-Acyl-sn-glycero-3-phosphoglycerol tetradecanoyl <-> H+ + Glycerophosphoglycerol + Myristic acid | cytosol_0 | 3.1.1.5 | fig|287.6634.peg.338 or fig|287.6634.peg.1808 | -
rxn08851_c0: Lysophospholipase L2 (2-acylglycerophosphoglycerol, n-C18:1) | H2O + 2-Acyl-sn-glycero-3-phosphoglycerol octadec-11-enoyl <-> H+ + Glycerophosphoglycerol + octadecenoate | cytosol_0 | 3.1.1.5 | fig|287.6634.peg.338 or fig|287.6634.peg.1808 | -
rxn08811_c0: Lysophospholipase L1 (2-acylglycerophosphoglycerol, n-C14:0) (periplasm) | H2O + 1-Acyl-sn-glycero-3-phosphoglycerol tetradecanoyl <-> H+ + Glycerophosphoglycerol + Myristic acid | cytosol_0 | 3.1.1.5 | fig|287.6634.peg.338 or fig|287.6634.peg.1808 | -
rxn08816_c0: Lysophospholipase L1 (2-acylglycerophosphoglycerol, n-C18:1) (periplasm) | H2O + 1-Acyl-sn-glycero-3-phosphoglycerol octadec-11-enoyl <-> H+ + Glycerophosphoglycerol + octadecenoate | cytosol_0 | 3.1.1.5 | fig|287.6634.peg.338 or fig|287.6634.peg.1808 | -
rxn08849_c0: Lysophospholipase L2 (2-acylglycerophosphoglycerol, n-C16:1) | H2O + 2-Acyl-sn-glycero-3-phosphoglycerol hexadec-9-enoyl <-> H+ + Glycerophosphoglycerol + hexadecenoate | cytosol_0 | 3.1.1.5 | fig|287.6634.peg.1808 or fig|287.6634.peg.338 | -
rxn09450_c0: fatty-acid--CoA ligase (hexadecenoate), peroxisomal | ATP + CoA + hexadecenoate -> PPi + AMP + Hexadecenoyl-CoA | cytosol_0 | - | fig|287.6634.peg.1811 or fig|287.6634.peg.4224 or fig|287.6634.peg.1240 or fig|287.6634.peg.1810 | -
rxn09448_c0: fatty-acid--CoA ligase (octadecenoate) | ATP + CoA + octadecenoate -> PPi + AMP + Octadecenoyl-CoA | cytosol_0 | - | fig|287.6634.peg.1810 or fig|287.6634.peg.4224 or fig|287.6634.peg.1811 or fig|287.6634.peg.1240 | -
rxn08085_c0: 1-tetradec-7-enoyl-sn-glycerol 3-phosphate O-acyltransferase (n-C14:1) | H+ + Tetradecenoyl-ACP + 1-tetradec-7-enoyl-sn-glycerol 3-phosphate -> ACP + 1,2-ditetradec-7-enoyl-sn-glycerol 3-phosphate | cytosol_0 | 2.3.1.51 | fig|287.6634.peg.392 | -
rxn08296_c0: diacylglycerol kinase (n-C14:1) | ATP + 1,2-Diacyl-sn-glycerol ditetradec-7-enoyl <-> ADP + 1,2-ditetradec-7-enoyl-sn-glycerol 3-phosphate | cytosol_0 | 2.7.1.107 | fig|287.6634.peg.1510 | -
rxn08308_c0: CDP-diacylglycerol synthetase (n-C14:1) | CTP + 1,2-ditetradec-7-enoyl-sn-glycerol 3-phosphate <-> PPi + H+ + CDP-1,2-ditetradec-7-enoylglycerol | cytosol_0 | 2.7.7.41 | fig|287.6634.peg.5267 or fig|287.6634.peg.1461 | -
rxn09207_c0: Phosphatidylserine syntase (n-C14:1) | L-Serine + CDP-1,2-ditetradec-7-enoylglycerol -> CMP + 2 H+ + phosphatidylserine ditetradec-7-enoyl | cytosol_0 | 2.7.8.8 | fig|287.6634.peg.5943 | -
rxn09199_c0: Phosphatidylserine decarboxylase (n-C14:1) | 2 H+ + phosphatidylserine ditetradec-7-enoyl <-> CO2 + phosphatidylethanolamine ditetradec-7-enoyl | cytosol_0 | 4.1.1.65 | fig|287.6634.peg.6219 | -
rxn08088_c0: 1-octadecanoyl-sn-glycerol 3-phosphate O-acyltransferase (n-C18:0) | 2 H+ + Octadecanoyl-ACP + 1-octadecanoyl-sn-glycerol 3-phosphate -> ACP + 1,2-dioctadecanoyl-sn-glycerol 3-phosphate | cytosol_0 | 2.3.1.51 | fig|287.6634.peg.392 | -
rxn05392_c0: 7-methyl-octanoyl-ACP:malonyl-[acyl-carrier-protein] C-acyltransferase (decarboxylating) | Malonyl-acyl-carrierprotein- + 7-methyl-octanoyl-ACP -> CO2 + ACP + 9-methyl-3-oxo-decanoyl-ACP | cytosol_0 | 2.3.1.0 | fig|287.6634.peg.1771 and (fig|287.6634.peg.2263 or fig|287.6634.peg.4118) | -
rxn05393_c0: 9-methyl-3-oxo-decanoyl-ACP:NADP+ oxidoreductase | H+ + 9-methyl-3-oxo-decanoyl-ACP + NADPH -> NADP + 9-methyl-3-hydroxy-decanoyl-ACP | cytosol_0 | 1.1.1.0 | unknown gene | -
rxn05394_c0: 9-methyl-3-hydroxy-decanoyl-ACP hydro-lyase | 9-methyl-3-hydroxy-decanoyl-ACP -> 9-methyl-trans-dec-2-enoyl-ACP + H2O | cytosol_0 | 4.2.1.0 | unknown gene | -
rxn05441_c0: 9-methyl-trans-dec-2-enoyl-ACP:NAD+ oxidoreductase (A-specific) | NADH + H+ + 9-methyl-trans-dec-2-enoyl-ACP -> NAD + 9-methyl-decanoyl-ACP | cytosol_0 | 1.3.1.0 | fig|287.6634.peg.983 or fig|287.6634.peg.4427 | -
rxn05396_c0: 9-methyl-decanoyl-ACP:malonyl-[acyl-carrier-protein] C-acyltransferase (decarboxylating) | Malonyl-acyl-carrierprotein- + 9-methyl-decanoyl-ACP -> CO2 + ACP + 11-methyl-3-oxo-dodecanoyl-ACP | cytosol_0 | 2.3.1.0 | (fig|287.6634.peg.4118 or fig|287.6634.peg.2263) and fig|287.6634.peg.1771 | -
rxn05397_c0: 11-methyl-3-oxo-dodecanoyl-ACP:NADP+ oxidoreductase | H+ + NADPH + 11-methyl-3-oxo-dodecanoyl-ACP -> 11-methyl-3-hydroxy-dodecanoyl-ACP + NADP | cytosol_0 | 1.1.1.0 | unknown gene | -
rxn05398_c0: 11-methyl-3-hydroxy-dodecanoyl-ACP hydro-lyase | 11-methyl-3-hydroxy-dodecanoyl-ACP -> 11-methyl-trans-dodec-2-enoyl-ACP + H2O | cytosol_0 | 4.2.1.0 | unknown gene | -
rxn05442_c0: 11-methyl-trans-dodec-2-enoyl-ACP:NAD+ oxidoreductase (A-specific) | NADH + H+ + 11-methyl-trans-dodec-2-enoyl-ACP -> NAD + 11-methyl-dodecanoyl-ACP | cytosol_0 | 1.3.1.0 | fig|287.6634.peg.983 or fig|287.6634.peg.4427 | -
rxn05400_c0: 11-methyl-dodecanoyl-ACP:malonyl-[acyl-carrier-protein] C-acyltransferase (decarboxylating) | Malonyl-acyl-carrierprotein- + 11-methyl-dodecanoyl-ACP -> CO2 + ACP + 13-methyl-3-oxo-tetra-decanoyl-ACP | cytosol_0 | 2.3.1.0 | (fig|287.6634.peg.4118 or fig|287.6634.peg.2263) and fig|287.6634.peg.1771 | -
rxn05401_c0: 13-methyl-3-oxo-tetra-decanoyl-ACP:NADP+ oxidoreductase | H+ + 13-methyl-3-oxo-tetra-decanoyl-ACP + NADPH -> NADP + 13-methyl-3-hydroxy-tetra-decanoyl-ACP | cytosol_0 | 1.1.1.0 | unknown gene | -
rxn05402_c0: 13-methyl-3-hydroxy-tetra-decanoyl-ACP hydro-lyase | 13-methyl-3-hydroxy-tetra-decanoyl-ACP -> H2O + 13-methyl-trans-tetra-dec-2-enoyl-ACP | cytosol_0 | 4.2.1.0 | unknown gene | -
rxn05443_c0: 13-methyl-trans-tetra-dec-2-enoyl-ACP:NAD+ oxidoreductase (A-specific) | NADH + H+ + 13-methyl-trans-tetra-dec-2-enoyl-ACP -> NAD + 13-methyl-tetra-decanoyl-ACP | cytosol_0 | 1.3.1.0 | fig|287.6634.peg.4427 or fig|287.6634.peg.983 | -
rxn05404_c0: 13-methyl-tetra-decanoyl-ACP:malonyl-[acyl-carrier-protein] C-acyltransferase (decarboxylating) | Malonyl-acyl-carrierprotein- + 13-methyl-tetra-decanoyl-ACP -> CO2 + ACP + 15-methyl-3-oxo-hexa-decanoyl-ACP | cytosol_0 | 2.3.1.0 | fig|287.6634.peg.1771 and (fig|287.6634.peg.4118 or fig|287.6634.peg.2263) | -
rxn05405_c0: 15-methyl-3-oxo-hexa-decanoyl-ACP:NADP+ oxidoreductase | 15-methyl-3-oxo-hexa-decanoyl-ACP + NADPH + H+ -> NADP + 15-methyl-3-hydroxy-hexa-decanoyl-ACP | cytosol_0 | 1.1.1.0 | unknown gene | -
rxn05406_c0: 15-methyl-3-hydroxy-hexa-decanoyl-ACP hydro-lyase | 15-methyl-3-hydroxy-hexa-decanoyl-ACP -> 15-methyl-trans-hexa-dec-2-enoyl-ACP + H2O | cytosol_0 | 4.2.1.0 | unknown gene | -
rxn05444_c0: 15-methyl-trans-hexa-dec-2-enoyl-ACP:NAD+ oxidoreductase (A-specific) | NADH + H+ + 15-methyl-trans-hexa-dec-2-enoyl-ACP -> NAD + 15-methyl-hexa-decanoyl-ACP | cytosol_0 | 1.3.1.0 | fig|287.6634.peg.983 or fig|287.6634.peg.4427 | -
rxn05367_c0: 6-methyl-octanoyl-ACP:malonyl-[acyl-carrier-protein] C-acyltransferase (decarboxylating) | Malonyl-acyl-carrierprotein- + 6-methyl-octanoyl-ACP -> CO2 + ACP + 8-methyl-3-oxo-decanoyl-ACP | cytosol_0 | 2.3.1.0 | (fig|287.6634.peg.2263 or fig|287.6634.peg.4118) and fig|287.6634.peg.1771 | -
rxn05368_c0: 8-methyl-3-oxo-decanoyl-ACP:NADP+ oxidoreductase | 8-methyl-3-oxo-decanoyl-ACP + H+ + NADPH -> 8-methyl-3-hydroxy-decanoyl-ACP + NADP | cytosol_0 | 1.1.1.0 | unknown gene | -
rxn05369_c0: 8-methyl-3-hydroxy-decanoyl-ACP hydro-lyase | 8-methyl-3-hydroxy-decanoyl-ACP -> H2O + 8-methyl-trans-dec-2-enoyl-ACP | cytosol_0 | 4.2.1.0 | unknown gene | -
rxn05435_c0: 8-methyl-trans-dec-2-enoyl-ACP:NAD+ oxidoreductase (A-specific) | NADH + H+ + 8-methyl-trans-dec-2-enoyl-ACP -> NAD + 8-methyl-decanoyl-ACP | cytosol_0 | 1.3.1.0 | fig|287.6634.peg.983 or fig|287.6634.peg.4427 | -
rxn05371_c0: 8-methyl-decanoyl-ACP:malonyl-[acyl-carrier-protein] C-acyltransferase (decarboxylating) | Malonyl-acyl-carrierprotein- + 8-methyl-decanoyl-ACP -> CO2 + ACP + 10-methyl-3-oxo-dodecanoyl-ACP | cytosol_0 | 2.3.1.0 | (fig|287.6634.peg.4118 or fig|287.6634.peg.2263) and fig|287.6634.peg.1771 | -
rxn05372_c0: 10-methyl-3-oxo-dodecanoyl-ACP:NADP+ oxidoreductase | NADPH + H+ + 10-methyl-3-oxo-dodecanoyl-ACP -> NADP + 10-methyl-3-hydroxy-dodecanoyl-ACP | cytosol_0 | 1.1.1.0 | unknown gene | -
rxn05373_c0: 10-methyl-3-hydroxy-dodecanoyl-ACP hydro-lyase | 10-methyl-3-hydroxy-dodecanoyl-ACP -> H2O + 10-methyl-trans-dodec-2-enoyl-ACP | cytosol_0 | 4.2.1.0 | unknown gene | -
rxn05436_c0: 10-methyl-trans-dodec-2-enoyl-ACP:NAD+ oxidoreductase (A-specific) | NADH + H+ + 10-methyl-trans-dodec-2-enoyl-ACP -> NAD + 10-methyl-dodecanoyl-ACP | cytosol_0 | 1.3.1.0 | fig|287.6634.peg.4427 or fig|287.6634.peg.983 | -
rxn05375_c0: 10-methyl-dodecanoyl-ACP:malonyl-[acyl-carrier-protein] C-acyltransferase (decarboxylating) | Malonyl-acyl-carrierprotein- + 10-methyl-dodecanoyl-ACP -> CO2 + ACP + 12-methyl-3-oxo-tetra-decanoyl-ACP | cytosol_0 | 2.3.1.0 | fig|287.6634.peg.1771 and (fig|287.6634.peg.2263 or fig|287.6634.peg.4118) | -
rxn05376_c0: 12-methyl-3-oxo-tetra-decanoyl-ACP:NADP+ oxidoreductase | 12-methyl-3-oxo-tetra-decanoyl-ACP + H+ + NADPH -> NADP + 12-methyl-3-hydroxy-tetra-decanoyl-ACP | cytosol_0 | 1.1.1.0 | unknown gene | -
rxn05377_c0: 12-methyl-3-hydroxy-tetra-decanoyl-ACP hydro-lyase | 12-methyl-3-hydroxy-tetra-decanoyl-ACP -> H2O + 12-methyl-trans-tetra-dec-2-enoyl-ACP | cytosol_0 | 4.2.1.0 | unknown gene | -
rxn05437_c0: 12-methyl-trans-tetra-dec-2-enoyl-ACP:NAD+ oxidoreductase (A-specific) | NADH + H+ + 12-methyl-trans-tetra-dec-2-enoyl-ACP -> NAD + 12-methyl-tetra-decanoyl-ACP | cytosol_0 | 1.3.1.0 | fig|287.6634.peg.4427 or fig|287.6634.peg.983 | -
rxn05379_c0: 12-methyl-tetra-decanoyl-ACP:malonyl-[acyl-carrier-protein] C-acyltransferase (decarboxylating) | Malonyl-acyl-carrierprotein- + 12-methyl-tetra-decanoyl-ACP -> CO2 + ACP + 14-methyl-3-oxo-hexa-decanoyl-ACP | cytosol_0 | 2.3.1.0 | fig|287.6634.peg.1771 and (fig|287.6634.peg.2263 or fig|287.6634.peg.4118) | -
rxn05380_c0: 14-methyl-3-oxo-hexa-decanoyl-ACP:NADP+ oxidoreductase | 14-methyl-3-oxo-hexa-decanoyl-ACP + NADPH + H+ -> 14-methyl-3-hydroxy-hexa-decanoyl-ACP + NADP | cytosol_0 | 1.1.1.0 | unknown gene | -
rxn05381_c0: 14-methyl-3-hydroxy-hexa-decanoyl-ACP hydro-lyase | 14-methyl-3-hydroxy-hexa-decanoyl-ACP -> 14-methyl-trans-hexa-dec-2-enoyl-ACP + H2O | cytosol_0 | 4.2.1.0 | unknown gene | -
rxn05438_c0: 14-methyl-trans-hexa-dec-2-enoyl-ACP:NAD+ oxidoreductase (A-specific) | NADH + H+ + 14-methyl-trans-hexa-dec-2-enoyl-ACP -> NAD + 14-methyl-hexa-decanoyl-ACP | cytosol_0 | 1.3.1.0 | fig|287.6634.peg.983 or fig|287.6634.peg.4427 | -
rxn05413_c0: 4-methyl-pentanoyl-ACP:malonyl-[acyl-carrier-protein] C-acyltransferase (decarboxylating) | Malonyl-acyl-carrierprotein- + 4-methyl-pentanoyl-ACP -> CO2 + ACP + 6-methyl-3-oxo-heptanoyl-ACP | cytosol_0 | 2.3.1.0 | (fig|287.6634.peg.2263 or fig|287.6634.peg.4118) and fig|287.6634.peg.1771 | -
rxn05417_c0: 6-methyl-heptanoyl-ACP:malonyl-[acyl-carrier-protein] C-acyltransferase (decarboxylating) | Malonyl-acyl-carrierprotein- + 6-methyl-heptanoyl-ACP -> CO2 + ACP + 8-methyl-3-oxo-nonanoyl-ACP | cytosol_0 | 2.3.1.0 | (fig|287.6634.peg.2263 or fig|287.6634.peg.4118) and fig|287.6634.peg.1771 | -
rxn05429_c0: 12-methyl-tridecanoyl-ACP:malonyl-[acyl-carrier-protein] C-acyltransferase (decarboxylating) | Malonyl-acyl-carrierprotein- + 12-methyl-tridecanoyl-ACP -> CO2 + ACP + 14-methyl-3-oxo-pentadecanoyl-ACP | cytosol_0 | 2.3.1.0 | (fig|287.6634.peg.4118 or fig|287.6634.peg.2263) and fig|287.6634.peg.1771 | -
rxn05388_c0: 5-methyl-hexanoyl-ACP:malonyl-[acyl-carrier-protein] C-acyltransferase (decarboxylating) | Malonyl-acyl-carrierprotein- + 5-methyl-hexanoyl-ACP -> CO2 + ACP + 7-methyl-3-oxo-octanoyl-ACP | cytosol_0 | 2.3.1.0 | (fig|287.6634.peg.4118 or fig|287.6634.peg.2263) and fig|287.6634.peg.1771 | -
rxn05389_c0: 7-methyl-3-oxo-octanoyl-ACP:NADP+ oxidoreductase | H+ + 7-methyl-3-oxo-octanoyl-ACP + NADPH -> NADP + 7-methyl-3-hydroxy-octanoyl-ACP | cytosol_0 | 1.1.1.0 | unknown gene | -
rxn05390_c0: 7-methyl-3-hydroxy-octanoyl-ACP hydro-lyase | 7-methyl-3-hydroxy-octanoyl-ACP -> 7-methyl-trans-oct-2-enoyl-ACP + H2O | cytosol_0 | 4.2.1.0 | unknown gene | -
rxn05440_c0: 7-methyl-trans-oct-2-enoyl-ACP:NAD+ oxidoreductase (A-specific) | NADH + H+ + 7-methyl-trans-oct-2-enoyl-ACP -> NAD + 7-methyl-octanoyl-ACP | cytosol_0 | 1.3.1.0 | fig|287.6634.peg.983 or fig|287.6634.peg.4427 | -
rxn05363_c0: 4-methyl-hexanoyl-ACP:malonyl-[acyl-carrier-protein] C-acyltransferase (decarboxylating) | Malonyl-acyl-carrierprotein- + 4-methyl-hexanoyl-ACP -> CO2 + ACP + 6-methyl-3-oxo-octanoyl-ACP | cytosol_0 | 2.3.1.0 | (fig|287.6634.peg.4118 or fig|287.6634.peg.2263) and fig|287.6634.peg.1771 | -
rxn05364_c0: 6-methyl-3-oxo-octanoyl-ACP:NADP+ oxidoreductase | NADPH + H+ + 6-methyl-3-oxo-octanoyl-ACP -> 6-methyl-3-hydroxy-octanoyl-ACP + NADP | cytosol_0 | 1.1.1.0 | unknown gene | -
rxn05365_c0: 6-methyl-3-hydroxy-octanoyl-ACP hydro-lyase | 6-methyl-3-hydroxy-octanoyl-ACP -> H2O + 6-methyl-trans-oct-2-enoyl-ACP | cytosol_0 | 4.2.1.0 | unknown gene | -
rxn05434_c0: 6-methyl-trans-oct-2-enoyl-ACP:NAD+ oxidoreductase (A-specific) | NADH + H+ + 6-methyl-trans-oct-2-enoyl-ACP -> NAD + 6-methyl-octanoyl-ACP | cytosol_0 | 1.3.1.0 | fig|287.6634.peg.983 or fig|287.6634.peg.4427 | -
rxn05460_c0: 3-Oxooctodecanoyl-ACP:malonyl-[acyl-carrier-protein] C-acyltransferase (decarboxylating) | hexadecanoyl-acp + Malonyl-acyl-carrierprotein- -> CO2 + ACP + 3-Oxooctodecanoyl-ACP | cytosol_0 | 2.3.1.0 | (fig|287.6634.peg.4118 or fig|287.6634.peg.2263) and fig|287.6634.peg.1771 | -
rxn05421_c0: 8-methyl-nonanoyl-ACP:malonyl-[acyl-carrier-protein] C-acyltransferase (decarboxylating) | Malonyl-acyl-carrierprotein- + 8-methyl-nonanoyl-ACP -> CO2 + ACP + 10-methyl-3-oxo-undecanoyl-ACP | cytosol_0 | 2.3.1.0 | (fig|287.6634.peg.2263 or fig|287.6634.peg.4118) and fig|287.6634.peg.1771 | -
rxn05425_c0: 10-methyl-undecanoyl-ACP:malonyl-[acyl-carrier-protein] C-acyltransferase (decarboxylating) | Malonyl-acyl-carrierprotein- + 10-methyl-undecanoyl-ACP -> CO2 + ACP + 12-methyl-3-oxo-tridecanoyl-ACP | cytosol_0 | 2.3.1.0 | (fig|287.6634.peg.2263 or fig|287.6634.peg.4118) and fig|287.6634.peg.1771 | -
rxn10954_c0: Fatty acid biosynthesis n C18 0 | Acetoacetyl-ACP + 7 Malonyl-acyl-carrierprotein- + 15 H+ + 16 NADPH -> 7 CO2 + 16 NADP + 8 H2O + 7 ACP + Octadecanoyl-ACP | cytosol_0 | - | unknown gene | -
rxn05385_c0: 5-methyl-3-oxo-hexanoyl-ACP:NADP+ oxidoreductase | NADPH + 5-methyl-3-oxo-hexanoyl-ACP + H+ -> 5-methyl-3-hydroxy-hexanoyl-ACP + NADP | cytosol_0 | 1.1.1.0 | unknown gene | -
rxn05386_c0: 5-methyl-3-hydroxy-hexanoyl-ACP hydro-lyase | 5-methyl-3-hydroxy-hexanoyl-ACP -> H2O + 5-methyl-trans-hex-2-enoyl-ACP | cytosol_0 | 4.2.1.0 | unknown gene | -
rxn05439_c0: 5-methyl-trans-hex-2-enoyl-ACP:NAD+ oxidoreductase (A-specific) | NADH + H+ + 5-methyl-trans-hex-2-enoyl-ACP -> NAD + 5-methyl-hexanoyl-ACP | cytosol_0 | 1.3.1.0 | fig|287.6634.peg.983 or fig|287.6634.peg.4427 | -
rxn05360_c0: 4-methyl-3-oxo-hexanoyl-ACP:NADP+ oxidoreductase | NADPH + 4-methyl-3-oxo-hexanoyl-ACP + H+ -> NADP + 4-methyl-3-hydroxy-hexanoyl-ACP | cytosol_0 | 1.1.1.0 | unknown gene | -